# Naphthalene degradation - Acinetobacter sp. Ac-14
KEGG pathway acic00626
Organism: Acinetobacter sp. Ac-14 (Prokaryotes > Bacteria > other Gammaproteobacteria > Acinetobacter)
Derived from the reference map by orthology, which does not show that the pathway is active here.
Only part of this genome's gene assignments is listed here.
Class: Metabolism > Xenobiotics biodegradation and metabolism

Reactions
* Salicylate => Catechol. Salicylate + Oxygen + NADH + H+ <=> Catechol + CO2 + NAD+ + H2O (R00818, EC 1.14.13.1). Catalysed by salicylate hydroxylase: salA (IOD65_07505).
* 3-Methylsalicylate => 2,3-Dihydroxytoluene. 3-Methylsalicylate + Oxygen + NADH + H+ <=> 2,3-Dihydroxytoluene + NAD+ + CO2 + H2O (R06915, EC 1.14.13.1). Catalysed by salicylate hydroxylase: salA.
* 4-Hydroxymethylsalicylate => 4-Hydroxymethylcatechol. 4-Hydroxymethylsalicylate + Oxygen + NADH + H+ <=> 4-Hydroxymethylcatechol + NAD+ + H2O + CO2 (R06936, EC 1.14.13.1). Catalysed by salicylate hydroxylase: salA.
* 4-Methylsalicylate => 4-Methylcatechol. 4-Methylsalicylate + Oxygen + NADH + H+ <=> 4-Methylcatechol + NAD+ + H2O + CO2 (R06939, EC 1.14.13.1). Catalysed by salicylate hydroxylase: salA.
